KBase model GCF_000344805.1: Fructose and mannose metabolism
Organism: Bradyrhizobium oligotrophicum S58
9 reactions and 11 genes.
The model file names no subsystems; reactions are grouped by the subsystem or pathway that their identifiers have in BiGG, VMH, KEGG or MetaCyc, so a group may be only a fragment of its pathway.

reaction | equation | compartment | EC | gene rule | PMID
ATP:D-fructose-1-phosphate 6-phosphotransferase | ATP + D-fructose-1-phosphate ⇌ ADP + H+ + D-fructose-1,6-bisphosphate | cytosol | 2.7.1.56 | S58_RS29205 | -
D-Fructose 1-phosphate D-glyceraldehyde-3-phosphate-lyase | D-fructose-1-phosphate ⇌ Glycerone-phosphate + D-Glyceraldehyde | cytosol | 4.1.2.13 | fba and fba | -
L-Rhamnulose-1-phosphate lactaldehyde-lyase | L-Rhamnulose 1-phosphate ⇌ Glycerone-phosphate + L-Lactaldehyde | cytosol | 4.1.2.19 | S58_RS26105 | -
GDP-L-fucose:NADP+ 4-oxidoreductase (3,5-epimerizing) | NADP + GDP-L-fucose ⇌ NADPH + H+ + GDP-4-dehydro-D-rhamnose | cytosol | 1.1.1.271 | S58_RS04190 and fcl | -
L-Rhamnose ketol-isomerase | L-Rhamnose ⇌ L-Rhamnulose | cytosol | 5.3.1.14 | rhaI | -
D-Mannose 6-phosphate 1,6-phosphomutase | D-mannose-6-phosphate ⇌ D-Mannose1-phosphate | cytosol | 5.4.2.8 | S58_RS33635 | -
GTP:alpha-D-mannose-1-phosphate guanylyltransferase | GTP + D-Mannose1-phosphate ⇌ PPi + GDP-mannose | cytosol | 2.7.7.13 | S58_RS12360 | -
GDP-mannose 4,6-hydro-lyase (GDP-4-dehydro-6-deoxy-D-mannose-forming) | GDP-mannose → H2O + GDP-4-dehydro-D-rhamnose | cytosol | 4.2.1.47 | gmd and gmd | -
GDP:D-mannose-1-phosphate guanylyltransferase | GDP + D-Mannose1-phosphate ⇌ Phosphate + GDP-mannose | cytosol | 2.7.7.22 | S58_RS12415 and S58_RS04430 | -